One subsystem of AGORA2 Escherichia coli HS, a genome-scale metabolic model of Escherichia coli HS, version 2.01: 1166 reactions (part 6 of 6).

- SCH 57871 [cytosol] → SCH 57871 [periplasm]. beta-glucuronidase reaction product export SCH 57871, periplasmatic, no gene assigned.
- SCH 57871 [extracellular space] ⇌ SCH 57871 [periplasm]. SCH 57871 diffusion extracellular to periplasm, no gene assigned.
- selenite [extracellular space] ⇌ selenite [periplasm]. selenite diffusion extracellular to periplasm, no gene assigned.
- selenate [extracellular space] ⇌ selenate [periplasm]. selenate diffusion extracellular to periplasm, no gene assigned.
- D-serine [extracellular space] ⇌ D-serine [periplasm]. D-serine diffusion extracellular to periplasm, no gene assigned.
- proton [periplasm] + D-serine [periplasm] ⇌ proton [cytosol] + D-serine [cytosol]. d_Serine transport via proton symport, periplasmatic, no gene assigned.
- L-serine [extracellular space] ⇌ L-serine [periplasm]. L-serine diffusion extracellular to periplasm, no gene assigned.
- proton [periplasm] + L-serine [periplasm] → proton [cytosol] + L-serine [cytosol]. Major Facilitator (Mfs) Tcdb:2.A.18.8.1, periplasmatic, no gene assigned.
- L-serine [periplasm] ⇌ L-serine [cytosol]. Major Facilitator (Mfs) Tcdb:2.A.1.44.1, periplasmatic, no gene assigned.
- Nw 1689 Acyl Glucuronide [extracellular space] ⇌ Nw 1689 Acyl Glucuronide [periplasm]. Nw 1689 Acyl Glucuronide diffusion extracellular to periplasm, no gene assigned.
- proton [periplasm] + Nw 1689 Acyl Glucuronide [periplasm] → proton [cytosol] + Nw 1689 Acyl Glucuronide [cytosol]. Glucuronate transport in via proton symport Nw 1689 Acyl Glucuronide, periplasmatic, no gene assigned.
- Nw 1689 (N-Dealkylated Safinamide) [cytosol] → Nw 1689 (N-Dealkylated Safinamide) [periplasm]. beta-glucuronidase reaction product export Nw 1689 (N-Dealkylated Safinamide), periplasmatic, no gene assigned.
- Nw 1689 (N-Dealkylated Safinamide) [extracellular space] ⇌ Nw 1689 (N-Dealkylated Safinamide) [periplasm]. Nw 1689 (N-Dealkylated Safinamide) diffusion extracellular to periplasm, no gene assigned.
- Sulfathiazole Glucuronide [extracellular space] ⇌ Sulfathiazole Glucuronide [periplasm]. Sulfathiazole Glucuronide diffusion extracellular to periplasm, no gene assigned.
- proton [periplasm] + Sulfathiazole Glucuronide [periplasm] → proton [cytosol] + Sulfathiazole Glucuronide [cytosol]. Glucuronate transport in via proton symport Sulfathiazole Glucuronide, periplasmatic, no gene assigned.
- Sulfathiazole [cytosol] → Sulfathiazole [periplasm]. beta-glucuronidase reaction product export Sulfathiazole, periplasmatic, no gene assigned.
- Sulfathiazole [extracellular space] ⇌ Sulfathiazole [periplasm]. Sulfathiazole diffusion extracellular to periplasm, no gene assigned.
- Siroheme [extracellular space] ⇌ Siroheme [periplasm]. Siroheme diffusion extracellular to periplasm, no gene assigned.
- ATP [cytosol] + Water [cytosol] + Siroheme [periplasm] → ADP [cytosol] + proton [cytosol] + hydrogenphosphate [cytosol] + Siroheme [cytosol]. Siroheme transport via ABC system, periplasmatic, no gene assigned.
- simvastatin-acyl-glucuronide [extracellular space] ⇌ simvastatin-acyl-glucuronide [periplasm]. simvastatin-acyl-glucuronide diffusion extracellular to periplasm, no gene assigned.
- proton [periplasm] + simvastatin-acyl-glucuronide [periplasm] → proton [cytosol] + simvastatin-acyl-glucuronide [cytosol]. Glucuronate transport in via proton symport simvastatin-acyl-glucuronide, periplasmatic, no gene assigned.
- 2-Sulfamoylacetylphenol Glucuronide [extracellular space] ⇌ 2-Sulfamoylacetylphenol Glucuronide [periplasm]. 2-Sulfamoylacetylphenol Glucuronide diffusion extracellular to periplasm, no gene assigned.
- proton [periplasm] + 2-Sulfamoylacetylphenol Glucuronide [periplasm] → proton [cytosol] + 2-Sulfamoylacetylphenol Glucuronide [cytosol]. Glucuronate transport in via proton symport 2-Sulfamoylacetylphenol Glucuronide, periplasmatic, no gene assigned.
- 2-Sulfamoylacetylphenol [cytosol] → 2-Sulfamoylacetylphenol [periplasm]. beta-glucuronidase reaction product export 2-Sulfamoylacetylphenol, periplasmatic, no gene assigned.
- 2-Sulfamoylacetylphenol [extracellular space] ⇌ 2-Sulfamoylacetylphenol [periplasm]. 2-Sulfamoylacetylphenol diffusion extracellular to periplasm, no gene assigned.
- simvastatin dihydroxy acid form [cytosol] → simvastatin dihydroxy acid form [periplasm]. beta-glucuronidase reaction product export simvastatin dihydroxy acid form, periplasmatic, no gene assigned.
- simvastatin dihydroxy acid form [extracellular space] ⇌ simvastatin dihydroxy acid form [periplasm]. simvastatin dihydroxy acid form diffusion extracellular to periplasm, no gene assigned.
- SN38 glucuronide [extracellular space] ⇌ SN38 glucuronide [periplasm]. SN38 glucuronide diffusion extracellular to periplasm, no gene assigned.
- proton [periplasm] + SN38 glucuronide [periplasm] → proton [cytosol] + SN38 glucuronide [cytosol]. Glucuronate transport in via proton symport SN38 glucuronide, periplasmatic, no gene assigned.
- SN-38 [cytosol] → SN-38 [periplasm]. beta-glucuronidase reaction product export SN-38 (active metabolite of irinotecan), periplasmatic, no gene assigned.
- SN-38 [extracellular space] ⇌ SN-38 [periplasm]. SN-38 diffusion extracellular to periplasm, no gene assigned.
- sulfate [extracellular space] ⇌ sulfate [periplasm]. sulfate diffusion extracellular to periplasm, no gene assigned.
- proton [periplasm] + sulfate [periplasm] ⇌ proton [cytosol] + sulfate [cytosol]. sulfate transport in via proton symport, periplasmatic, no gene assigned.
- ATP [cytosol] + Water [cytosol] + sulfate [periplasm] → ADP [cytosol] + proton [cytosol] + hydrogenphosphate [cytosol] + sulfate [cytosol]. sulfate transport via ABC system, periplasmatic (EC 3.6.3.25), no gene assigned.
- Spermidine [extracellular space] ⇌ Spermidine [periplasm]. Spermidine diffusion extracellular to periplasm, no gene assigned.
- ATP [cytosol] + Water [cytosol] + Spermidine [periplasm] → ADP [cytosol] + proton [cytosol] + hydrogenphosphate [cytosol] + Spermidine [cytosol]. spermidine transport via ABC system, periplasmatic (EC 3.6.3.31), no gene assigned.
- Spermidine [cytosol] → Spermidine [periplasm]. spermidine excretion (cytosol to extracellular), periplasmatic, no gene assigned.
- Sulfinpyrazone Glucuronide [extracellular space] ⇌ Sulfinpyrazone Glucuronide [periplasm]. Sulfinpyrazone Glucuronide diffusion extracellular to periplasm, no gene assigned.
- proton [periplasm] + Sulfinpyrazone Glucuronide [periplasm] → proton [cytosol] + Sulfinpyrazone Glucuronide [cytosol]. Glucuronate transport in via proton symport Sulfinpyrazone Glucuronide, periplasmatic, no gene assigned.
- Sulfinpyrazone Sulfone Glucuronide [extracellular space] ⇌ Sulfinpyrazone Sulfone Glucuronide [periplasm]. Sulfinpyrazone Sulfone Glucuronide diffusion extracellular to periplasm, no gene assigned.
- proton [periplasm] + Sulfinpyrazone Sulfone Glucuronide [periplasm] → proton [cytosol] + Sulfinpyrazone Sulfone Glucuronide [cytosol]. Glucuronate transport in via proton symport Sulfinpyrazone Sulfone Glucuronide, periplasmatic, no gene assigned.
- Sulfinpyrazone Sulfone [cytosol] → Sulfinpyrazone Sulfone [periplasm]. beta-glucuronidase reaction product export Sulfinpyrazone Sulfone, periplasmatic, no gene assigned.
- Sulfinpyrazone Sulfone [extracellular space] ⇌ Sulfinpyrazone Sulfone [periplasm]. Sulfinpyrazone Sulfone diffusion extracellular to periplasm, no gene assigned.
- Sulfinpyrazone [cytosol] → Sulfinpyrazone [periplasm]. beta-glucuronidase reaction product export Sulfinpyrazone, periplasmatic, no gene assigned.
- Sulfinpyrazone [extracellular space] ⇌ Sulfinpyrazone [periplasm]. Sulfinpyrazone diffusion extracellular to periplasm, no gene assigned.
- Sitagliptin M3 (Ether Glucuronide Conjugate Of A Hydroxylated Derivative) [extracellular space] ⇌ Sitagliptin M3 (Ether Glucuronide Conjugate Of A Hydroxylated Derivative) [periplasm]. Sitagliptin M3 (Ether Glucuronide Conjugate Of A Hydroxylated Derivative) diffusion extracellular to periplasm, no gene assigned.
- proton [periplasm] + Sitagliptin M3 (Ether Glucuronide Conjugate Of A Hydroxylated Derivative) [periplasm] → proton [cytosol] + Sitagliptin M3 (Ether Glucuronide Conjugate Of A Hydroxylated Derivative) [cytosol]. Glucuronate transport in via proton symport Sitagliptin M3 (Ether Glucuronide Conjugate Of A Hydroxylated Derivative), periplasm... <Preview truncated at 128 characters>, no gene assigned.
- Sitagliptin M4 (N-Carbomyl Glucuronide Conjugate) [extracellular space] ⇌ Sitagliptin M4 (N-Carbomyl Glucuronide Conjugate) [periplasm]. Sitagliptin M4 (N-Carbomyl Glucuronide Conjugate) diffusion extracellular to periplasm, no gene assigned.
- proton [periplasm] + Sitagliptin M4 (N-Carbomyl Glucuronide Conjugate) [periplasm] → proton [cytosol] + Sitagliptin M4 (N-Carbomyl Glucuronide Conjugate) [cytosol]. Glucuronate transport in via proton symport Sitagliptin M4 (N-Carbomyl Glucuronide Conjugate), periplasmatic, no gene assigned.
- Sitagliptin [cytosol] → Sitagliptin [periplasm]. beta-glucuronidase reaction product export Sitagliptin, periplasmatic, no gene assigned.
- Sitagliptin [extracellular space] ⇌ Sitagliptin [periplasm]. Sitagliptin diffusion extracellular to periplasm, no gene assigned.
- Stachyose [extracellular space] ⇌ Stachyose [periplasm]. Stachyose diffusion extracellular to periplasm, no gene assigned.
- ATP [cytosol] + Water [cytosol] + Stachyose [periplasm] → ADP [cytosol] + proton [cytosol] + hydrogenphosphate [cytosol] + Stachyose [cytosol]. stachyose transport via ABC system (import), periplasmatic, no gene assigned.
- Sucrose [extracellular space] ⇌ Sucrose [periplasm]. Sucrose diffusion extracellular to periplasm, no gene assigned.
- Phosphoenolpyruvate [cytosol] + Sucrose [periplasm] → Pyruvate [cytosol] + Sucrose 6-phosphate [cytosol]. sucrose transport via PEP:Pyr PTS, periplasmatic, no gene assigned.
- sulfoacetate [extracellular space] ⇌ sulfoacetate [periplasm]. sulfoacetate diffusion extracellular to periplasm, no gene assigned.
- ATP [cytosol] + Water [cytosol] + sulfoacetate [periplasm] → ADP [cytosol] + proton [cytosol] + hydrogenphosphate [cytosol] + sulfoacetate [cytosol]. sulfoacetate transport via ABC system, periplasmatic, no gene assigned.
- S-4-Hydroxywarfarin Glucuronate [extracellular space] ⇌ S-4-Hydroxywarfarin Glucuronate [periplasm]. S-4-Hydroxywarfarin Glucuronate diffusion extracellular to periplasm, no gene assigned.
- S-4-Hydroxywarfarin Glucuronate [periplasm] + proton [periplasm] → S-4-Hydroxywarfarin Glucuronate [cytosol] + proton [cytosol]. Glucuronate transport in via proton symport S-4-Hydroxywarfarin Glucuronate, periplasmatic, no gene assigned.
- S-4-Hydroxywarfarin [cytosol] → S-4-Hydroxywarfarin [periplasm]. beta-glucuronidase reaction product export S-4-Hydroxywarfarin, periplasmatic, no gene assigned.
- S-4-Hydroxywarfarin [extracellular space] ⇌ S-4-Hydroxywarfarin [periplasm]. S-4-Hydroxywarfarin diffusion extracellular to periplasm, no gene assigned.
- S-6-Hydroxywarfarin Glucuronate [extracellular space] ⇌ S-6-Hydroxywarfarin Glucuronate [periplasm]. S-6-Hydroxywarfarin Glucuronate diffusion extracellular to periplasm, no gene assigned.
- S-6-Hydroxywarfarin Glucuronate [periplasm] + proton [periplasm] → S-6-Hydroxywarfarin Glucuronate [cytosol] + proton [cytosol]. Glucuronate transport in via proton symport S-6-Hydroxywarfarin Glucuronate, periplasmatic, no gene assigned.
- S-6-Hydroxywarfarin [cytosol] → S-6-Hydroxywarfarin [periplasm]. beta-glucuronidase reaction product export S-6-Hydroxywarfarin, periplasmatic, no gene assigned.
- S-6-Hydroxywarfarin [extracellular space] ⇌ S-6-Hydroxywarfarin [periplasm]. S-6-Hydroxywarfarin diffusion extracellular to periplasm, no gene assigned.
- D-Tagaturonate [extracellular space] ⇌ D-Tagaturonate [periplasm]. D-Tagaturonate diffusion extracellular to periplasm, no gene assigned.
- ATP [cytosol] + Water [cytosol] + D-Tagaturonate [periplasm] → ADP [cytosol] + proton [cytosol] + hydrogenphosphate [cytosol] + D-Tagaturonate [cytosol]. D-Tagaturonate transport via ABC system, periplasmatic, no gene assigned.
- N-(2-Methyl-3-Chlorophenyl)-Anthranilic Acid [extracellular space] ⇌ N-(2-Methyl-3-Chlorophenyl)-Anthranilic Acid [periplasm]. N-(2-Methyl-3-Chlorophenyl)-Anthranilic Acid diffusion extracellular to periplasm, no gene assigned.
- proton [periplasm] + N-(2-Methyl-3-Chlorophenyl)-Anthranilic Acid [periplasm] → proton [cytosol] + N-(2-Methyl-3-Chlorophenyl)-Anthranilic Acid [cytosol]. Glucuronate transport in via proton symport N-(2-Methyl-3-Chlorophenyl)-Anthranilic Acid, periplasmatic, no gene assigned.
- Taurine [extracellular space] ⇌ Taurine [periplasm]. Taurine diffusion extracellular to periplasm, no gene assigned.
- ATP [cytosol] + Water [cytosol] + Taurine [periplasm] → ADP [cytosol] + proton [cytosol] + hydrogenphosphate [cytosol] + Taurine [cytosol]. taurine transport via ABC system, periplasmatic (EC 3.6.3.36), no gene assigned.
- taurocholate [extracellular space] ⇌ taurocholate [periplasm]. Taurocholate diffusion extracellular to periplasm, no gene assigned.
- taurochenodeoxycholate [extracellular space] ⇌ taurochenodeoxycholate [periplasm]. taurochenodeoxycholate diffusion extracellular to periplasm, no gene assigned.
- Taurodeoxycholic acid [extracellular space] ⇌ Taurodeoxycholic acid [periplasm]. Taurodeoxycholic acid diffusion extracellular to periplasm, no gene assigned.
- Troglitazone Glucuronide [extracellular space] ⇌ Troglitazone Glucuronide [periplasm]. Troglitazone Glucuronide diffusion extracellular to periplasm, no gene assigned.
- proton [periplasm] + Troglitazone Glucuronide [periplasm] → proton [cytosol] + Troglitazone Glucuronide [cytosol]. Glucuronate transport in via proton symport Troglitazone Glucuronide, periplasmatic, no gene assigned.
- Troglitazone [cytosol] → Troglitazone [periplasm]. beta-glucuronidase reaction product export Troglitazone, periplasmatic, no gene assigned.
- Troglitazone [extracellular space] ⇌ Troglitazone [periplasm]. Troglitazone diffusion extracellular to periplasm, no gene assigned.
- 5,6,7,8-Tetrahydrofolate [cytosol] → 5,6,7,8-Tetrahydrofolate [periplasm]. Tetrahydrofolate secretion, periplasmatic, no gene assigned.
- 5,6,7,8-Tetrahydrofolate [extracellular space] ⇌ 5,6,7,8-Tetrahydrofolate [periplasm]. 5,6,7,8-Tetrahydrofolate diffusion extracellular to periplasm, no gene assigned.
- Thiamin [extracellular space] ⇌ Thiamin [periplasm]. Thiamin diffusion extracellular to periplasm, no gene assigned.
- ATP [cytosol] + Water [cytosol] + Thiamin [periplasm] → ADP [cytosol] + proton [cytosol] + hydrogenphosphate [cytosol] + Thiamin [cytosol]. thiamine transport via ABC system, periplasmatic, no gene assigned.
- Thiamin [cytosol] → Thiamin [periplasm]. Thiamine export via diffusion, periplasmatic, no gene assigned.
- L-threonine [extracellular space] ⇌ L-threonine [periplasm]. L-threonine diffusion extracellular to periplasm, no gene assigned.
- proton [periplasm] + L-threonine [periplasm] ⇌ proton [cytosol] + L-threonine [cytosol]. L-threonine reversible transport via proton symport, periplasmatic, no gene assigned.
- thiomethyl-sulphoxide-conjugate-acetaminophen [cytosol] → thiomethyl-sulphoxide-conjugate-acetaminophen [periplasm]. beta-glucuronidase reaction product export thiomethyl-sulphoxide-conjugate-acetaminophen, periplasmatic, no gene assigned.
- thiomethyl-sulphoxide-conjugate-acetaminophen [extracellular space] ⇌ thiomethyl-sulphoxide-conjugate-acetaminophen [periplasm]. thiomethyl-sulphoxide-conjugate-acetaminophen diffusion extracellular to periplasm, no gene assigned.
- Thymidine [extracellular space] ⇌ Thymidine [periplasm]. Thymidine diffusion extracellular to periplasm, no gene assigned.
- proton [periplasm] + Thymidine [periplasm] ⇌ proton [cytosol] + Thymidine [cytosol]. Thymidine Transport in via Proton Symport Reversible, periplasmatic, no gene assigned.
- Sodium [periplasm] + Thymidine [periplasm] → Sodium [cytosol] + Thymidine [cytosol]. Thymidine Transport in via Sodium Symport, periplasmatic, no gene assigned.
- Tolfenamic Acid 1A [cytosol] → Tolfenamic Acid 1A [periplasm]. beta-glucuronidase reaction product export Tolfenamic Acid 1A, periplasmatic, no gene assigned.
- Tolfenamic Acid 1A [extracellular space] ⇌ Tolfenamic Acid 1A [periplasm]. Tolfenamic Acid 1A diffusion extracellular to periplasm, no gene assigned.
- Tolfenamic Acid 1B [cytosol] → Tolfenamic Acid 1B [periplasm]. beta-glucuronidase reaction product export Tolfenamic Acid 1B, periplasmatic, no gene assigned.
- Tolfenamic Acid 1B [extracellular space] ⇌ Tolfenamic Acid 1B [periplasm]. Tolfenamic Acid 1B diffusion extracellular to periplasm, no gene assigned.
- Tolfenamic Acid 1X [cytosol] → Tolfenamic Acid 1X [periplasm]. beta-glucuronidase reaction product export Tolfenamic Acid 1X, periplasmatic, no gene assigned.
- Tolfenamic Acid 1X [extracellular space] ⇌ Tolfenamic Acid 1X [periplasm]. Tolfenamic Acid 1X diffusion extracellular to periplasm, no gene assigned.
- Tolfenamic Acid 2A [cytosol] → Tolfenamic Acid 2A [periplasm]. beta-glucuronidase reaction product export Tolfenamic Acid 2A, periplasmatic, no gene assigned.
- Tolfenamic Acid 2A [extracellular space] ⇌ Tolfenamic Acid 2A [periplasm]. Tolfenamic Acid 2A diffusion extracellular to periplasm, no gene assigned.
- Tolfenamic Acid 2 [cytosol] → Tolfenamic Acid 2 [periplasm]. beta-glucuronidase reaction product export Tolfenamic Acid 2, periplasmatic, no gene assigned.
- Tolfenamic Acid 2 [extracellular space] ⇌ Tolfenamic Acid 2 [periplasm]. Tolfenamic Acid 2 diffusion extracellular to periplasm, no gene assigned.
- Tolfenamic Acid 3 [cytosol] → Tolfenamic Acid 3 [periplasm]. beta-glucuronidase reaction product export Tolfenamic Acid 3, periplasmatic, no gene assigned.
- Tolfenamic Acid 3 [extracellular space] ⇌ Tolfenamic Acid 3 [periplasm]. Tolfenamic Acid 3 diffusion extracellular to periplasm, no gene assigned.
- Tolfenamic Acid 4 [cytosol] → Tolfenamic Acid 4 [periplasm]. beta-glucuronidase reaction product export Tolfenamic Acid 4, periplasmatic, no gene assigned.
- Tolfenamic Acid 4 [extracellular space] ⇌ Tolfenamic Acid 4 [periplasm]. Tolfenamic Acid 4 diffusion extracellular to periplasm, no gene assigned.
- N-(2-Hydroxymethyl-3-Chlorophenyl)-Anthranilic Acid [extracellular space] ⇌ N-(2-Hydroxymethyl-3-Chlorophenyl)-Anthranilic Acid [periplasm]. N-(2-Hydroxymethyl-3-Chlorophenyl)-Anthranilic Acid  diffusion extracellular to periplasm, no gene assigned.
- proton [periplasm] + N-(2-Hydroxymethyl-3-Chlorophenyl)-Anthranilic Acid [periplasm] → proton [cytosol] + N-(2-Hydroxymethyl-3-Chlorophenyl)-Anthranilic Acid [cytosol]. Glucuronate transport in via proton symport N-(2-Hydroxymethyl-3-Chlorophenyl)-Anthranilic Acid, periplasmatic, no gene assigned.
- N-(2-Hydroxymethyl-3-Chloro-4-Hydroxyphenyl)-Anthranilic Acid [extracellular space] ⇌ N-(2-Hydroxymethyl-3-Chloro-4-Hydroxyphenyl)-Anthranilic Acid [periplasm]. N-(2-Hydroxymethyl-3-Chloro-4-Hydroxyphenyl)-Anthranilic Acid  diffusion extracellular to periplasm, no gene assigned.
- proton [periplasm] + N-(2-Hydroxymethyl-3-Chloro-4-Hydroxyphenyl)-Anthranilic Acid [periplasm] → proton [cytosol] + N-(2-Hydroxymethyl-3-Chloro-4-Hydroxyphenyl)-Anthranilic Acid [cytosol]. Glucuronate transport in via proton symport N-(2-Hydroxymethyl-3-Chloro-4-Hydroxyphenyl)-Anthranilic Acid, periplasmatic, no gene assigned.
- N-(2-Formyl-3-Chlorophenyl) Anthranilic Acid [extracellular space] ⇌ N-(2-Formyl-3-Chlorophenyl) Anthranilic Acid [periplasm]. N-(2-Formyl-3-Chlorophenyl) Anthranilic Acid  diffusion extracellular to periplasm, no gene assigned.
- proton [periplasm] + N-(2-Formyl-3-Chlorophenyl) Anthranilic Acid [periplasm] → proton [cytosol] + N-(2-Formyl-3-Chlorophenyl) Anthranilic Acid [cytosol]. Glucuronate transport in via proton symport N-(2-Formyl-3-Chlorophenyl) Anthranilic Acid, periplasmatic, no gene assigned.
- Tolfenamic Acid M4A [extracellular space] ⇌ Tolfenamic Acid M4A [periplasm]. Tolfenamic Acid M4A diffusion extracellular to periplasm, no gene assigned.
- proton [periplasm] + Tolfenamic Acid M4A [periplasm] → proton [cytosol] + Tolfenamic Acid M4A [cytosol]. Glucuronate transport in via proton symport Tolfenamic Acid M4A, periplasmatic, no gene assigned.
- N-(2-Methyl-3- Chloro-4-Hydroxyphenyl)-Anthranilic Acid [extracellular space] ⇌ N-(2-Methyl-3- Chloro-4-Hydroxyphenyl)-Anthranilic Acid [periplasm]. N-(2-Methyl-3- Chloro-4-Hydroxyphenyl)-Anthranilic Acid  diffusion extracellular to periplasm, no gene assigned.
- proton [periplasm] + N-(2-Methyl-3- Chloro-4-Hydroxyphenyl)-Anthranilic Acid [periplasm] → proton [cytosol] + N-(2-Methyl-3- Chloro-4-Hydroxyphenyl)-Anthranilic Acid [cytosol]. Glucuronate transport in via proton symport N-(2-Methyl-3- Chloro-4-Hydroxyphenyl)-Anthranilic Acid, periplasmatic, no gene assigned.
- Tolfenamic Acid M5A [extracellular space] ⇌ Tolfenamic Acid M5A [periplasm]. Tolfenamic Acid M5A diffusion extracellular to periplasm, no gene assigned.
- proton [periplasm] + Tolfenamic Acid M5A [periplasm] → proton [cytosol] + Tolfenamic Acid M5A [cytosol]. Glucuronate transport in via proton symport Tolfenamic Acid M5A, periplasmatic, no gene assigned.
- Tolfenamic Acid M5B [extracellular space] ⇌ Tolfenamic Acid M5B [periplasm]. Tolfenamic Acid M5B diffusion extracellular to periplasm, no gene assigned.
- proton [periplasm] + Tolfenamic Acid M5B [periplasm] → proton [cytosol] + Tolfenamic Acid M5B [cytosol]. Glucuronate transport in via proton symport Tolfenamic Acid M5B, periplasmatic, no gene assigned.
- N-(2-Methyl-3-Chloro-5-Hydroxyphenyl)-Anthranilic Acid [extracellular space] ⇌ N-(2-Methyl-3-Chloro-5-Hydroxyphenyl)-Anthranilic Acid [periplasm]. N-(2-Methyl-3-Chloro-5-Hydroxyphenyl)-Anthranilic Acid  diffusion extracellular to periplasm, no gene assigned.
- proton [periplasm] + N-(2-Methyl-3-Chloro-5-Hydroxyphenyl)-Anthranilic Acid [periplasm] → proton [cytosol] + N-(2-Methyl-3-Chloro-5-Hydroxyphenyl)-Anthranilic Acid [cytosol]. Glucuronate transport in via proton symport N-(2-Methyl-3-Chloro-5-Hydroxyphenyl)-Anthranilic Acid, periplasmatic, no gene assigned.
- N-(2-Methyl-3-Chloro-5-Hydroxyphenyl)-Anthranilic Acid [cytosol] → N-(2-Methyl-3-Chloro-5-Hydroxyphenyl)-Anthranilic Acid [periplasm]. beta-glucuronidase reaction product export N-(2-Methyl-3-Chloro-5-Hydroxyphenyl)-Anthranilic Acid, periplasmatic, no gene assigned.
- N-(2-Carboxy-3-Chlorophenyl)-Anthranilic Acid [extracellular space] ⇌ N-(2-Carboxy-3-Chlorophenyl)-Anthranilic Acid [periplasm]. N-(2-Carboxy-3-Chlorophenyl)-Anthranilic Acid  diffusion extracellular to periplasm, no gene assigned.
- proton [periplasm] + N-(2-Carboxy-3-Chlorophenyl)-Anthranilic Acid [periplasm] → proton [cytosol] + N-(2-Carboxy-3-Chlorophenyl)-Anthranilic Acid [cytosol]. Glucuronate transport in via proton symport N-(2-Carboxy-3-Chlorophenyl)-Anthranilic Acid, periplasmatic, no gene assigned.
- N-(2-Methyl-3-Chloro-4-Metoxyphenyl)-Anthranilic Acid [extracellular space] ⇌ N-(2-Methyl-3-Chloro-4-Metoxyphenyl)-Anthranilic Acid [periplasm]. N-(2-Methyl-3-Chloro-4-Metoxyphenyl)-Anthranilic Acid  diffusion extracellular to periplasm, no gene assigned.
- proton [periplasm] + N-(2-Methyl-3-Chloro-4-Metoxyphenyl)-Anthranilic Acid [periplasm] → proton [cytosol] + N-(2-Methyl-3-Chloro-4-Metoxyphenyl)-Anthranilic Acid [cytosol]. Glucuronate transport in via proton symport N-(2-Methyl-3-Chloro-4-Metoxyphenyl)-Anthranilic Acid, periplasmatic, no gene assigned.
- Tolfenamic Acid [cytosol] → Tolfenamic Acid [periplasm]. beta-glucuronidase reaction product export Tolfenamic Acid, periplasmatic, no gene assigned.
- Tolfenamic Acid [extracellular space] ⇌ Tolfenamic Acid [periplasm]. Tolfenamic Acid diffusion extracellular to periplasm, no gene assigned.
- Telmisartan Glucuronide [extracellular space] ⇌ Telmisartan Glucuronide [periplasm]. Telmisartan Glucuronide diffusion extracellular to periplasm, no gene assigned.
- proton [periplasm] + Telmisartan Glucuronide [periplasm] → proton [cytosol] + Telmisartan Glucuronide [cytosol]. Glucuronate transport in via proton symport Telmisartan Glucuronide, periplasmatic, no gene assigned.
- Telmisartan [cytosol] → Telmisartan [periplasm]. beta-glucuronidase reaction product export Telmisartan, periplasmatic, no gene assigned.
- Telmisartan [extracellular space] ⇌ Telmisartan [periplasm]. Telmisartan diffusion extracellular to periplasm, no gene assigned.
- thiomethyl-conjugate-acetaminophen [cytosol] → thiomethyl-conjugate-acetaminophen [periplasm]. beta-glucuronidase reaction product export thiomethyl-conjugate-acetaminophen, periplasmatic, no gene assigned.
- thiomethyl-conjugate-acetaminophen [extracellular space] ⇌ thiomethyl-conjugate-acetaminophen [periplasm]. thiomethyl-conjugate-acetaminophen diffusion extracellular to periplasm, no gene assigned.
- Trimethylamine N-oxide [extracellular space] ⇌ Trimethylamine N-oxide [periplasm]. Trimethylamine N-oxide diffusion extracellular to periplasm, no gene assigned.
- trimethylamine [extracellular space] ⇌ trimethylamine [periplasm]. trimethylamine diffusion extracellular to periplasm, no gene assigned.
- Tolcapone N-Acetyl Amino Glucuronide [extracellular space] ⇌ Tolcapone N-Acetyl Amino Glucuronide [periplasm]. Tolcapone N-Acetyl Amino Glucuronide diffusion extracellular to periplasm, no gene assigned.
- proton [periplasm] + Tolcapone N-Acetyl Amino Glucuronide [periplasm] → proton [cytosol] + Tolcapone N-Acetyl Amino Glucuronide [cytosol]. Glucuronate transport in via proton symport Tolcapone N-Acetyl Amino Glucuronide, periplasmatic, no gene assigned.
- Tolcapone N-Acetyl Amino Metabolite [cytosol] → Tolcapone N-Acetyl Amino Metabolite [periplasm]. beta-glucuronidase reaction product export Tolcapone N-Acetyl Amino Metabolite, periplasmatic, no gene assigned.
- Tolcapone N-Acetyl Amino Metabolite [extracellular space] ⇌ Tolcapone N-Acetyl Amino Metabolite [periplasm]. Tolcapone N-Acetyl Amino Metabolite diffusion extracellular to periplasm, no gene assigned.
- Tolcapone Amine Glucuronide [extracellular space] ⇌ Tolcapone Amine Glucuronide [periplasm]. Tolcapone Amine Glucuronide diffusion extracellular to periplasm, no gene assigned.
- proton [periplasm] + Tolcapone Amine Glucuronide [periplasm] → proton [cytosol] + Tolcapone Amine Glucuronide [cytosol]. Glucuronate transport in via proton symport Tolcapone Amine Glucuronide, periplasmatic, no gene assigned.
- Tolcapone Amine Derivative [cytosol] → Tolcapone Amine Derivative [periplasm]. beta-glucuronidase reaction product export Tolcapone Amine Derivative, periplasmatic, no gene assigned.
- Tolcapone Amine Derivative [extracellular space] ⇌ Tolcapone Amine Derivative [periplasm]. Tolcapone Amine Derivative diffusion extracellular to periplasm, no gene assigned.
- Tolcapone 3-Beta-D-Glucuronide [extracellular space] ⇌ Tolcapone 3-Beta-D-Glucuronide [periplasm]. Tolcapone 3-Beta-D-Glucuronide diffusion extracellular to periplasm, no gene assigned.
- proton [periplasm] + Tolcapone 3-Beta-D-Glucuronide [periplasm] → proton [cytosol] + Tolcapone 3-Beta-D-Glucuronide [cytosol]. Glucuronate transport in via proton symport Tolcapone 3-Beta-D-Glucuronide, periplasmatic, no gene assigned.
- Tolcapone [cytosol] → Tolcapone [periplasm]. beta-glucuronidase reaction product export Tolcapone?Ñ?è, periplasmatic, no gene assigned.
- Tolcapone [extracellular space] ⇌ Tolcapone [periplasm]. Tolcapone?Ñ?è diffusion extracellular to periplasm, no gene assigned.
- Tempol Hydroxylamine [cytosol] → Tempol Hydroxylamine [periplasm]. beta-glucuronidase reaction product export Tempol Hydroxylamine, periplasmatic, no gene assigned.
- Tempol Hydroxylamine [extracellular space] ⇌ Tempol Hydroxylamine [periplasm]. Tempol Hydroxylamine diffusion extracellular to periplasm, no gene assigned.
- Tempol 1-O-Glucuronide And 4-O-Glucoside [extracellular space] ⇌ Tempol 1-O-Glucuronide And 4-O-Glucoside [periplasm]. Tempol 1-O-Glucuronide And 4-O-Glucoside diffusion extracellular to periplasm, no gene assigned.
- proton [periplasm] + Tempol 1-O-Glucuronide And 4-O-Glucoside [periplasm] → proton [cytosol] + Tempol 1-O-Glucuronide And 4-O-Glucoside [cytosol]. Glucuronate transport in via proton symport Tempol 1-O-Glucuronide And 4-O-Glucoside, periplasmatic, no gene assigned.
- Tempol 4-O-Glucuronide [extracellular space] ⇌ Tempol 4-O-Glucuronide [periplasm]. Tempol 4-O-Glucuronide diffusion extracellular to periplasm, no gene assigned.
- proton [periplasm] + Tempol 4-O-Glucuronide [periplasm] → proton [cytosol] + Tempol 4-O-Glucuronide [cytosol]. Glucuronate transport in via proton symport Tempol 4-O-Glucuronide, periplasmatic, no gene assigned.
- Tempol 4-O-Glucoside [cytosol] → Tempol 4-O-Glucoside [periplasm]. beta-glucuronidase reaction product export Tempol 4-O-Glucoside, periplasmatic, no gene assigned.
- Tempol 4-O-Glucoside [extracellular space] ⇌ Tempol 4-O-Glucoside [periplasm]. Tempol 4-O-Glucoside diffusion extracellular to periplasm, no gene assigned.
- Trehalose [extracellular space] ⇌ Trehalose [periplasm]. Trehalose diffusion extracellular to periplasm, no gene assigned.
- Phosphoenolpyruvate [cytosol] + Trehalose [periplasm] → Pyruvate [cytosol] + alpha,alpha-Trehalose 6-phosphate [cytosol]. trehalose transport via PEP:Pyr PTS, periplasmatic (EC 2.7.1.69), no gene assigned.
- L-tryptophan [extracellular space] ⇌ L-tryptophan [periplasm]. L-tryptophan diffusion extracellular to periplasm, no gene assigned.
- proton [periplasm] + L-tryptophan [periplasm] ⇌ proton [cytosol] + L-tryptophan [cytosol]. L-tryptophan reversible transport via proton symport, periplasmatic, no gene assigned.
- thiomethyl-sulphoxide-acetaminophen-glucuronide [extracellular space] ⇌ thiomethyl-sulphoxide-acetaminophen-glucuronide [periplasm]. thiomethyl-sulphoxide-acetaminophen-glucuronide diffusion extracellular to periplasm, no gene assigned.
- proton [periplasm] + thiomethyl-sulphoxide-acetaminophen-glucuronide [periplasm] → proton [cytosol] + thiomethyl-sulphoxide-acetaminophen-glucuronide [cytosol]. Glucuronate transport in via proton symport thiomethyl-sulphoxide-acetaminophen-glucuronide, periplasmatic, no gene assigned.
- thiosulfate(2-) [extracellular space] ⇌ thiosulfate(2-) [periplasm]. thiosulfate(2-) diffusion extracellular to periplasm, no gene assigned.
- ATP [cytosol] + Water [cytosol] + thiosulfate(2-) [periplasm] → ADP [cytosol] + proton [cytosol] + hydrogenphosphate [cytosol] + thiosulfate(2-) [cytosol]. thiosulfate transport via ABC system, periplasmatic (EC 3.6.3.25), no gene assigned.
- tetradecanoate (n-C14:0) [extracellular space] ⇌ tetradecanoate (n-C14:0) [periplasm]. tetradecanoate (n-C14:0) diffusion extracellular to periplasm, no gene assigned.
- proton [periplasm] + tetradecanoate (n-C14:0) [periplasm] → proton [cytosol] + tetradecanoate (n-C14:0) [cytosol]. Tetradecanoate transport via proton symport, periplasmatic, no gene assigned.
- L-tyrosine [extracellular space] ⇌ L-tyrosine [periplasm]. L-tyrosine diffusion extracellular to periplasm, no gene assigned.
- proton [periplasm] + L-tyrosine [periplasm] ⇌ proton [cytosol] + L-tyrosine [cytosol]. L-tyrosine reversible transport via proton symport, periplasmatic, no gene assigned.
- uracil [extracellular space] ⇌ uracil [periplasm]. uracil diffusion extracellular to periplasm, no gene assigned.
- proton [periplasm] + uracil [periplasm] → proton [cytosol] + uracil [cytosol]. uracil transport in via proton symport, periplasmatic, no gene assigned.
- Urea [extracellular space] ⇌ Urea [periplasm]. Urea diffusion extracellular to periplasm, no gene assigned.
- Urea [periplasm] ⇌ Urea [cytosol]. Urea Transport via Facilitate Diffusion, periplasmatic, no gene assigned.
- Uridine [extracellular space] ⇌ Uridine [periplasm]. Uridine diffusion extracellular to periplasm, no gene assigned.
- proton [periplasm] + Uridine [periplasm] ⇌ proton [cytosol] + Uridine [cytosol]. Uridine Transport in via Proton Symport Reversible, periplasmatic, no gene assigned.
- Sodium [periplasm] + Uridine [periplasm] → Sodium [cytosol] + Uridine [cytosol]. Uridine Transport in via Sodium Symport, periplasmatic, no gene assigned.
- L-valine [extracellular space] ⇌ L-valine [periplasm]. L-valine diffusion extracellular to periplasm, no gene assigned.
- ATP [cytosol] + Water [cytosol] + L-valine [periplasm] → ADP [cytosol] + proton [cytosol] + hydrogenphosphate [cytosol] + L-valine [cytosol]. L-valine transport via ABC system, periplasmatic, no gene assigned.
- proton [periplasm] + L-valine [periplasm] ⇌ proton [cytosol] + L-valine [cytosol]. L-valine reversible transport via proton symport, periplasmatic, no gene assigned.
- Xanthine [extracellular space] ⇌ Xanthine [periplasm]. Xanthine diffusion extracellular to periplasm, no gene assigned.
- proton [periplasm] + Xanthine [periplasm] → proton [cytosol] + Xanthine [cytosol]. xanthine transport in via proton symport, periplasmatic, no gene assigned.
- aldehydo-D-xylose [extracellular space] ⇌ aldehydo-D-xylose [periplasm]. aldehydo-D-xylose diffusion extracellular to periplasm, no gene assigned.
- ATP [cytosol] + Water [cytosol] + aldehydo-D-xylose [periplasm] → ADP [cytosol] + proton [cytosol] + hydrogenphosphate [cytosol] + aldehydo-D-xylose [cytosol]. D-xylose transport via ABC system, periplasmatic, no gene assigned.
- aldehydo-D-xylose [periplasm] ⇌ aldehydo-D-xylose [cytosol]. D-Xylose Reversible Transport, periplasmatic, no gene assigned.
- Zinc [extracellular space] ⇌ Zinc [periplasm]. Zinc diffusion extracellular to periplasm, no gene assigned.
- ATP [cytosol] + Water [cytosol] + Zinc [periplasm] → ADP [cytosol] + proton [cytosol] + hydrogenphosphate [cytosol] + Zinc [cytosol]. zinc transport via ABC system, periplasmatic (EC 3.6.3.5), no gene assigned.

Subsystem: Transport, periplasmatic